# Metabolic pathways - Methanosarcina lacustris (part 4 of 5)
KEGG pathway mls01100
Organism: Methanosarcina lacustris (Prokaryotes > Archaea > Methanobacteriota > Methanosarcina)
Derived from the reference map by orthology, which does not show that the pathway is active here.

UDP-GalNAc biosynthesis, Fru-6P => UDP-GalNAc (module M01002, partly present):
3) D-Galactosamine 6-phosphate <=> alpha-D-Galactosamine 1-phosphate. Reaction R12221. No gene is listed for this step.
4) alpha-D-Galactosamine 1-phosphate <=> N-Acetyl-alpha-D-galactosamine 1-phosphate. Acetyl-CoA + alpha-D-Galactosamine 1-phosphate <=> CoA + N-Acetyl-alpha-D-galactosamine 1-phosphate (R12242, EC 2.3.1.276). Catalysed by UDP-N-acetylglucosamine diphosphorylase / glucose-1-phosphate thymidylyltransferase / UDP-N-acetylgalactosamine diphosphorylase / glucosamine-1-phosphate N-acetyltransferase / galactosamine-1-phosphate N-acetyltransferase: MSLAZ_1276.
5) N-Acetyl-alpha-D-galactosamine 1-phosphate <=> UDP-N-acetyl-D-galactosamine. UTP + N-Acetyl-alpha-D-galactosamine 1-phosphate <=> Diphosphate + UDP-N-acetyl-D-galactosamine (R10183, EC 2.7.7.83). Catalysed by UDP-N-acetylglucosamine diphosphorylase / glucose-1-phosphate thymidylyltransferase / UDP-N-acetylgalactosamine diphosphorylase / glucosamine-1-phosphate N-acetyltransferase / galactosamine-1-phosphate N-acetyltransferase: MSLAZ_1276.

Polyamine biosynthesis, arginine => agmatine => putrescine => spermidine (module M00133, partly present):
1) L-Arginine <=> Agmatine. L-Arginine <=> Agmatine + CO2 (R00566, EC 4.1.1.19). Catalysed by arginine decarboxylase: MSLAZ_0916, MSLAZ_1189.
2) Agmatine <=> Putrescine. Agmatine + H2O <=> Putrescine + Urea (R01157, EC 3.5.3.11). Catalysed by agmatinase: MSLAZ_0562.
3) New starting compound: S-Adenosyl-L-methionine <=> S-Adenosylmethioninamine. Reaction R00178. No gene is listed for this step.
4) S-Adenosylmethioninamine + Putrescine <=> Spermidine. Reaction R01920. No gene is listed for this step.

UDP-Glc biosynthesis, Glc => UDP-Glc (module M00549, partly present):
1) alpha-D-Glucose <=> alpha-D-Glucose 6-phosphate. Reaction R01786 or R02189. No gene is listed for this step.
2) alpha-D-Glucose 6-phosphate <=> D-Glucose 1-phosphate. D-Glucose 1-phosphate <=> alpha-D-Glucose 6-phosphate (R00959, EC 5.4.2.2). Catalysed by phosphomannomutase / phosphoglucomutase: MSLAZ_0096.
3) D-Glucose 1-phosphate <=> UDP-glucose. UTP + D-Glucose 1-phosphate <=> Diphosphate + UDP-glucose (R00289, EC 2.7.7.9). Catalysed by UTP--glucose-1-phosphate uridylyltransferase: MSLAZ_2894.

Galactose degradation, Leloir pathway, galactose => alpha-D-glucose-1P (module M00632, partly present):
1) D-Galactose <=> alpha-D-Galactose. Reaction R10619. No gene is listed for this step.
2) alpha-D-Galactose <=> alpha-D-Galactose 1-phosphate. Reaction R01092. No gene is listed for this step.
3) alpha-D-Galactose 1-phosphate + UDP-glucose <=> UDP-alpha-D-galactose + D-Glucose 1-phosphate. UDP-glucose + alpha-D-Galactose 1-phosphate <=> D-Glucose 1-phosphate + UDP-alpha-D-galactose (R00955, EC 2.7.7.12). Catalysed by UDPglucose--hexose-1-phosphate uridylyltransferase: MSLAZ_2276.
4) UDP-alpha-D-galactose <=> UDP-glucose. UDP-glucose <=> UDP-alpha-D-galactose (R00291, EC 5.1.3.2). Catalysed by UDP-glucose 4-epimerase: MSLAZ_2878, MSLAZ_3029.

Glycogen degradation, glycogen => glucose-6P (module M00855, partly present):
1) Starch <=> D-Glucose 1-phosphate. Starch + Orthophosphate <=> Amylose + D-Glucose 1-phosphate (R02111, EC 2.4.1.1). Catalysed by glycogen phosphorylase: MSLAZ_1523.
2) D-Glucose 1-phosphate <=> D-Glucose 6-phosphate (R08639, EC 5.4.2.2). Catalysed by phosphomannomutase / phosphoglucomutase: MSLAZ_0096.

Guanine ribonucleotide degradation, GMP => Urate (module M00959, partly present):
1) GMP <=> Guanosine. GMP + H2O <=> Guanosine + Orthophosphate (R01227, EC 3.1.3.5). Catalysed by 5'/3'-nucleotidase: MSLAZ_3163.
2) Guanosine <=> Guanine. Reaction R02147. No gene is listed for this step.
3) Guanine <=> Xanthine. Guanine + H2O <=> Xanthine + Ammonia (R01676, EC 3.5.4.3). Catalysed by guanine deaminase: MSLAZ_1078.
4) Xanthine <=> Urate. Reaction R02103 or R02107. No gene is listed for this step.

UDP-Xyl/L-Ara biosynthesis, UDP-Glc => UDP-Xyl => UDP-L-Ala (module M00997, partly present):
1) UDP-glucose <=> UDP-glucuronate. UDP-glucose + H2O + 2 NAD+ <=> UDP-glucuronate + 2 NADH + 2 H+ (R00286, EC 1.1.1.22). Catalysed by UDPglucose 6-dehydrogenase: MSLAZ_2895.
2) UDP-glucuronate <=> UDP-D-xylose. UDP-glucuronate <=> UDP-D-xylose + CO2 (R01384, EC 4.1.1.35). Catalysed by UDP-glucuronate decarboxylase: MSLAZ_2447.
3) UDP-D-xylose <=> UDP-L-arabinose. Reaction R01473. No gene is listed for this step.

Further reactions:
- 3-Oxohexanoyl-CoA <=> Butanoyl-CoA + Acetyl-CoA. Acetyl-CoA + Butanoyl-CoA <=> CoA + 3-Oxohexanoyl-CoA (R01177, EC 2.3.1.9). Catalysed by acetyl-CoA C-acetyltransferase: MSLAZ_0519.
- 2-Oxoglutarate <=> L-Glutamate. L-Glutamate + NADP+ + H2O <=> 2-Oxoglutarate + Ammonia + NADPH + H+ (R00248, EC 1.4.1.13). Catalysed by glutamate synthase (NADPH) small chain: MSLAZ_2462.
- 7,8-Dihydroneopterin <=> 6-(Hydroxymethyl)-7,8-dihydropterin. 7,8-Dihydroneopterin <=> Glycolaldehyde + 6-(Hydroxymethyl)-7,8-dihydropterin (R03504, EC 4.1.2.25). Catalysed by dihydroneopterin aldolase: MSLAZ_3174.
- 6-(Hydroxymethyl)-7,8-dihydropterin <=> 6-Hydroxymethyl-7,8-dihydropterin diphosphate. ATP + 6-(Hydroxymethyl)-7,8-dihydropterin <=> AMP + 6-Hydroxymethyl-7,8-dihydropterin diphosphate (R03503, EC 2.7.6.3). Catalysed by 2-amino-4-hydroxy-6-hydroxymethyldihydropteridine diphosphokinase: MSLAZ_1131.
- 6-(Hydroxymethyl)-7,8-dihydropterin <=> Dihydropteroate. 6-(Hydroxymethyl)-7,8-dihydropterin + 4-Aminobenzoate <=> Dihydropteroate + H2O (R03066, EC 2.5.1.15). Catalysed by dihydropteroate synthase: MSLAZ_0751.
- 6-Hydroxymethyl-7,8-dihydropterin diphosphate <=> Dihydropteroate. 6-Hydroxymethyl-7,8-dihydropterin diphosphate + 4-Aminobenzoate <=> Diphosphate + Dihydropteroate (R03067, EC 2.5.1.15). Catalysed by dihydropteroate synthase: MSLAZ_0751.
- L-Methionine <=> S-Adenosyl-L-methionine. Orthophosphate + Diphosphate + S-Adenosyl-L-methionine <=> ATP + L-Methionine + H2O (R00177, EC 2.5.1.6). Catalysed by S-adenosylmethionine synthetase: MSLAZ_0116, MSLAZ_2514.
- S-Methyl-5-thio-D-ribose 1-phosphate <=> S-Methyl-5-thio-D-ribulose 1-phosphate (R04420, EC 5.3.1.23). Catalysed by methylthioribose-1-phosphate isomerase: MSLAZ_3142.
- 5-Oxopentanoate <=> Glutarate. 5-Oxopentanoate + NAD+ + H2O <=> Glutarate + NADH + H+ (R02401, EC 1.2.1.20). Catalysed by succinate-semialdehyde dehydrogenase / glutarate-semialdehyde dehydrogenase: MSLAZ_0674.
- alpha-D-Glucose 6-phosphate <=> beta-D-Glucose 6-phosphate (R02739, EC 5.3.1.9). Catalysed by glucose-6-phosphate isomerase, archaeal: MSLAZ_2635.
- 2-Phosphoglycolate <=> Glycolate. 2-Phosphoglycolate + H2O <=> Glycolate + Orthophosphate (R01334, EC 3.1.3.18). Catalysed by phosphoglycolate phosphatase: MSLAZ_1109; phosphoglycolate phosphatase: MSLAZ_2374.
- Glycolate + Oxygen <=> Glyoxylate + Hydrogen peroxide (R00475, EC 1.1.3.15). Catalysed by glycolate dehydrogenase FAD-linked subunit: MSLAZ_0023, MSLAZ_0026.
- Adenylyl-[sulfur-carrier protein] <=> Thiocarboxy-[sulfur-carrier protein]. [Enzyme]-S-sulfanylcysteine + Adenylyl-[sulfur-carrier protein] + Reduced acceptor <=> AMP + Thiocarboxy-[sulfur-carrier protein] + [Enzyme]-cysteine + Acceptor (R07461, EC 2.8.1.4). Catalysed by tRNA uracil 4-sulfurtransferase: MSLAZ_0904.
- 4-Hydroxy-3-polyprenylbenzoate <=> 2-Polyprenylphenol. 2-Polyprenylphenol + CO2 <=> 4-Hydroxy-3-polyprenylbenzoate (R04985, EC 4.1.1.98). Catalysed by flavin prenyltransferase: MSLAZ_0400.
- N-Succinyl-2-L-amino-6-oxoheptanedioate <=> N-Succinyl-LL-2,6-diaminoheptanedioate. N-Succinyl-LL-2,6-diaminoheptanedioate + 2-Oxoglutarate <=> N-Succinyl-2-L-amino-6-oxoheptanedioate + L-Glutamate (R04475, EC 2.6.1.17). Catalysed by acetylornithine/N-succinyldiaminopimelate aminotransferase: MSLAZ_3176.
- Adenosyl cobyrinate a,c diamide <=> Adenosyl cobyrinate hexaamide. Adenosyl cobyrinate a,c diamide + 4 L-Glutamine + 4 ATP + 4 H2O <=> Adenosyl cobyrinate hexaamide + 4 L-Glutamate + 4 Orthophosphate + 4 ADP (R05225, EC 6.3.5.10). Catalysed by adenosylcobyric acid synthase: MSLAZ_1572.
- Adenosyl cobyrinate hexaamide <=> Adenosyl cobinamide. ATP + Adenosyl cobyrinate hexaamide + (R)-1-Aminopropan-2-ol <=> ADP + Orthophosphate + Adenosyl cobinamide (R07302, EC 6.3.1.10). Catalysed by adenosylcobinamide-phosphate synthase: MSLAZ_2487.
- Adenosyl cobyrinate hexaamide <=> Adenosyl cobinamide phosphate. Adenosyl cobyrinate hexaamide + D-1-Aminopropan-2-ol O-phosphate + ATP <=> Adenosyl cobinamide phosphate + ADP + Orthophosphate (R06529, EC 6.3.1.10). Catalysed by adenosylcobinamide-phosphate synthase: MSLAZ_2487.
- Adenosyl cobinamide phosphate <=> Adenosine-GDP-cobinamide. Adenosyl cobinamide phosphate + GTP <=> Adenosine-GDP-cobinamide + Diphosphate (R05222, EC 2.7.7.62). Catalysed by adenosylcobinamide-phosphate guanylyltransferase: MSLAZ_2484.
- Adenosine-GDP-cobinamide + alpha-Ribazole <=> Cobamide coenzyme. Cobamide coenzyme + GMP <=> Adenosine-GDP-cobinamide + alpha-Ribazole (R05223, EC 2.7.8.26). Catalysed by adenosylcobinamide-GDP ribazoletransferase: MSLAZ_2485.
- Phenylacetic acid <=> Phenylacetyl-CoA. ATP + Phenylacetic acid + CoA <=> AMP + Diphosphate + Phenylacetyl-CoA (R02539, EC 6.2.1.30). Catalysed by phenylacetate-CoA ligase: MSLAZ_1249, MSLAZ_1403, MSLAZ_2471.
- L-Formylkynurenine <=> L-Kynurenine. L-Formylkynurenine + H2O <=> Formate + L-Kynurenine (R01959, EC 3.5.1.9). Catalysed by arylformamidase: MSLAZ_2219.
- (Z)-But-2-ene-1,2,3-tricarboxylate <=> (2S,3R)-3-Hydroxybutane-1,2,3-tricarboxylate. (2S,3R)-3-Hydroxybutane-1,2,3-tricarboxylate <=> (Z)-But-2-ene-1,2,3-tricarboxylate + H2O (R04425, EC 4.2.1.99). Catalysed by aconitate hydratase A / 2-methylisocitrate dehydratase: MSLAZ_0089.
- L-Leucine <=> 4-Methyl-2-oxopentanoate. L-Leucine + 2-Oxoglutarate <=> 4-Methyl-2-oxopentanoate + L-Glutamate (R01090, EC 2.6.1.42). Catalysed by branched-chain amino acid aminotransferase: MSLAZ_2852.
- Oxaloacetate <=> L-Aspartate. L-Aspartate + 2-Oxoglutarate <=> Oxaloacetate + L-Glutamate (R00355, EC 2.6.1.1). Catalysed by aspartate aminotransferase: MSLAZ_0968, MSLAZ_2046.
- Indoleglycerol phosphate <=> Indole. Indoleglycerol phosphate <=> Indole + D-Glyceraldehyde 3-phosphate (R02340, EC 4.2.1.20). Catalysed by tryptophan synthase alpha chain: MSLAZ_1785; tryptophan synthase beta chain: MSLAZ_1784; tryptophan synthase beta chain: MSLAZ_2392.
- Nitrogen <=> Ammonia. 16 ATP + Nitrogen + 8 Reduced ferredoxin + 8 H+ + 16 H2O <=> 16 Orthophosphate + 16 ADP + 8 Oxidized ferredoxin + 2 Ammonia + Hydrogen (R05185, EC 1.18.6.1). Catalysed by nitrogenase iron protein NifH: MSLAZ_2386.
- 7,8-Dihydroneopterin 3'-triphosphate <=> 6-Carboxy-5,6,7,8-tetrahydropterin. 7,8-Dihydroneopterin 3'-triphosphate + H2O <=> 6-Carboxy-5,6,7,8-tetrahydropterin + Acetaldehyde + Triphosphate (R09959, EC 4.1.2.50). Catalysed by 6-pyruvoyltetrahydropterin/6-carboxytetrahydropterin synthase: MSLAZ_2707.
- 6-Carboxy-5,6,7,8-tetrahydropterin <=> 7-Carboxy-7-carbaguanine. 6-Carboxy-5,6,7,8-tetrahydropterin <=> 7-Carboxy-7-carbaguanine + Ammonia (R10002, EC 4.3.99.3). Catalysed by 7-carboxy-7-deazaguanine synthase: MSLAZ_2706.
- 7-Carboxy-7-carbaguanine <=> 7-Cyano-7-carbaguanine. 2 ATP + Ammonia + 7-Carboxy-7-carbaguanine <=> 2 AMP + 2 Diphosphate + 7-Cyano-7-carbaguanine (R09978, EC 6.3.4.20). Catalysed by 7-cyano-7-deazaguanine synthase: MSLAZ_2704.
- 5,10-Methylenetetrahydrofolate <=> 5-Methyltetrahydrofolate. 5-Methyltetrahydrofolate + NAD+ <=> 5,10-Methylenetetrahydrofolate + NADH + H+ (R07168, EC 1.5.1.54). Catalysed by methylenetetrahydrofolate reductase (NADH): MSLAZ_0753.
- Tetrahydrofolate + Acetyl-CoA <=> CO + 5-Methyltetrahydrofolate. Tetrahydrofolate + Acetyl-CoA <=> 5-Methyltetrahydrofolate + CoA + CO (R10243, EC 2.1.1.258, 2.3.1.169). Catalysed by acetyl-CoA decarbonylase/synthase, CODH/ACS complex subunit delta: MSLAZ_0645; acetyl-CoA decarbonylase/synthase, CODH/ACS complex subunit gamma: MSLAZ_0644.
- 2-Oxo-3-hydroxy-4-phosphobutanoate <=> O-Phospho-4-hydroxy-L-threonine. O-Phospho-4-hydroxy-L-threonine + 2-Oxoglutarate <=> 2-Oxo-3-hydroxy-4-phosphobutanoate + L-Glutamate (R05085, EC 2.6.1.52). Catalysed by phosphoserine aminotransferase: MSLAZ_1937.
- Fumarate <=> Succinate. Fumarate + Coenzyme M + Coenzyme B <=> Succinate + Coenzyme M 7-mercaptoheptanoylthreonine-phosphate heterodisulfide (R10660, EC 1.3.4.1). Catalysed by fumarate reductase (CoM/CoB) subunit B: MSLAZ_0024.
- IMP <=> Inosine. IMP + H2O <=> Inosine + Orthophosphate (R01126, EC 3.1.3.5). Catalysed by 5'/3'-nucleotidase: MSLAZ_3163.
- AMP <=> Adenosine. AMP + H2O <=> Adenosine + Orthophosphate (R00183, EC 3.1.3.5). Catalysed by 5'/3'-nucleotidase: MSLAZ_3163.
- Starch <=> Maltodextrin. Starch + n H2O <=> (n+1) Maltodextrin (R11261, EC 3.2.1.68). Catalysed by isoamylase: MSLAZ_2149.
- 7,8-Dihydroneopterin 3'-triphosphate <=> 6-Pyruvoyltetrahydropterin. 7,8-Dihydroneopterin 3'-triphosphate <=> 6-Pyruvoyltetrahydropterin + Triphosphate (R04286, EC 4.2.3.12). Catalysed by 6-pyruvoyltetrahydropterin/6-carboxytetrahydropterin synthase: MSLAZ_2707.
- Ammonia <=> L-Glutamine. ATP + L-Glutamate + Ammonia <=> ADP + Orthophosphate + L-Glutamine (R00253, EC 6.3.1.2). Catalysed by glutamine synthetase: MSLAZ_2015, MSLAZ_2763.
- (2R)-3-Sulfolactate <=> 3-Sulfopyruvate. (2R)-3-Sulfolactate + NAD+ <=> 3-Sulfopyruvate + NADH + H+ (R07136, EC 1.1.1.37). Catalysed by malate dehydrogenase: MSLAZ_2638.
- 3-Sulfopyruvate <=> Sulfoacetaldehyde. 3-Sulfopyruvate <=> Sulfoacetaldehyde + CO2 (R05774, EC 4.1.1.79). Catalysed by sulfopyruvate decarboxylase: MSLAZ_2128.
- Sulfoacetaldehyde <=> Coenzyme M. [Protein]-S-sulfanyl-L-cysteine + Sulfoacetaldehyde + 4 Reduced ferredoxin + 4 H+ <=> [Protein]-L-cysteine + Coenzyme M + 4 Oxidized ferredoxin (R09153, EC 2.8.1.17). Catalysed by sulfoacetaldehyde sulfurtransferase: MSLAZ_2132.
- D-Glyceraldehyde <=> D-Glycerate. D-Glyceraldehyde + H2O + Oxidized ferredoxin <=> D-Glycerate + H+ + Reduced ferredoxin (R08571, EC 1.2.7.5). Catalysed by aldehyde:ferredoxin oxidoreductase: MSLAZ_0560, MSLAZ_1418, MSLAZ_2181.
- L-Aspartate <=> beta-Alanine. L-Aspartate <=> beta-Alanine + CO2 (R00489, EC 4.1.1.11). Catalysed by tyrosine decarboxylase / aspartate 1-decarboxylase: MSLAZ_3221.
- O-Phospho-L-homoserine <=> L-Threonine. O-Phospho-L-homoserine + H2O <=> L-Threonine + Orthophosphate (R01466, EC 4.2.3.1). Catalysed by threonine synthase: MSLAZ_1373.
- UDP-2,3-diacetamido-2,3-dideoxy-alpha-D-glucuronate <=> UDP-2,3-diacetamido-2,3-dideoxy-alpha-D-mannuronate (R09600, EC 5.1.3.23). Catalysed by UDP-GlcNAc3NAcA epimerase: MSLAZ_1033, MSLAZ_1853, MSLAZ_1949.
- 1D-myo-Inositol 3-phosphate <=> myo-Inositol. 1D-myo-Inositol 3-phosphate + H2O <=> myo-Inositol + Orthophosphate (R01187, EC 3.1.3.25). Catalysed by myo-inositol-1(or 4)-monophosphatase: MSLAZ_1557.
- 3'-Phosphoadenylyl sulfate <=> Sulfite. Thioredoxin + 3'-Phosphoadenylyl sulfate <=> Thioredoxin disulfide + Sulfite + Adenosine 3',5'-bisphosphate (R02021, EC 1.8.4.8). Catalysed by phosphoadenosine phosphosulfate reductase: MSLAZ_0527, MSLAZ_1539.
- (S)-1-Pyrroline-5-carboxylate <=> L-Proline. L-Proline + NAD+ <=> (S)-1-Pyrroline-5-carboxylate + NADH + H+ (R01248, EC 1.5.1.2). Catalysed by pyrroline-5-carboxylate reductase: MSLAZ_2691.
- Methanol <=> 2-(Methylthio)ethanesulfonate. Methanol + Coenzyme M <=> 2-(Methylthio)ethanesulfonate + H2O (R09098, EC 2.1.1.246, 2.1.1.90). Catalysed by methanol---5-hydroxybenzimidazolylcobamide Co-methyltransferase: MSLAZ_0239, MSLAZ_1380, MSLAZ_2955; [methyl-Co(III) methanol/glycine betaine-specific corrinoid protein]:coenzyme M methyltransferase: MSLAZ_0369, MSLAZ_1228, MSLAZ_1379, MSLAZ_2322, MSLAZ_2965; methanol corrinoid protein: MSLAZ_0238, MSLAZ_1381, MSLAZ_2956.
- Phosphatidylserine <=> Phosphatidylethanolamine. Phosphatidylserine <=> Phosphatidylethanolamine + CO2 (R02055, EC 4.1.1.65). Catalysed by phosphatidylserine decarboxylase: MSLAZ_3172.
- L-Arogenate <=> L-Phenylalanine. L-Arogenate <=> L-Phenylalanine + H2O + CO2 (R00691, EC 4.2.1.51). Catalysed by prephenate dehydratase: MSLAZ_2424.
- L-Ornithine <=> Putrescine. L-Ornithine <=> Putrescine + CO2 (R00670, EC 4.1.1.17). Catalysed by ornithine decarboxylase: MSLAZ_2011.
- D-Ribose 5-phosphate <=> 5-Phospho-alpha-D-ribose 1-diphosphate. ATP + D-Ribose 5-phosphate <=> AMP + 5-Phospho-alpha-D-ribose 1-diphosphate (R01049, EC 2.7.6.1). Catalysed by ribose-phosphate pyrophosphokinase: MSLAZ_0716.
- ADP + Orthophosphate <=> ATP + H2O. ATP + H2O <=> ADP + Orthophosphate (R00086, EC 3.6.1.15). Catalysed by nucleoside-triphosphatase: MSLAZ_1845.
- D-Ribose 5-phosphate + D-Glyceraldehyde 3-phosphate + L-Glutamine <=> Pyridoxal phosphate. D-Ribose 5-phosphate + D-Glyceraldehyde 3-phosphate + L-Glutamine <=> Pyridoxal phosphate + L-Glutamate + 3 H2O + Orthophosphate (R10089, EC 4.3.3.6). Catalysed by pyridoxal 5'-phosphate synthase pdxS subunit: MSLAZ_0856; pyridoxal 5'-phosphate synthase pdxT subunit: MSLAZ_0857.
- CoA <=> Acyl-carrier protein. CoA + Apo-[acyl-carrier protein] <=> Adenosine 3',5'-bisphosphate + Acyl-carrier protein (R01625, EC 2.7.8.-). Catalysed by 4'-phosphopantetheinyl transferase: MSLAZ_2246.
- 3-Oxopropanoate <=> beta-Alanine. beta-Alanine + 2-Oxoglutarate <=> 3-Oxopropanoate + L-Glutamate (R00908, EC 2.6.1.19). Catalysed by 4-aminobutyrate aminotransferase: MSLAZ_1610.
- Propanoyl-CoA <=> Propanoyl phosphate. Propanoyl-CoA + Orthophosphate <=> Propanoyl phosphate + CoA (R00921, EC 2.3.1.8). Catalysed by phosphate acetyltransferase: MSLAZ_2325.
- 2,5-Dichloro-4-oxohex-2-enedioate <=> 2,5-Dichloro-carboxymethylenebut-2-en-4-olide. 2,5-Dichloro-carboxymethylenebut-2-en-4-olide + H2O <=> 2,5-Dichloro-4-oxohex-2-enedioate (R06835, EC 3.1.1.45). Catalysed by carboxymethylenebutenolidase: MSLAZ_0847.
- L-Glutamate <=> L-Glutamine. L-Glutamine + H2O <=> L-Glutamate + Ammonia (R00256, EC 3.5.1.2, 6.3.5.5). Catalysed by carbamoyl-phosphate synthase large subunit: MSLAZ_1223; carbamoyl-phosphate synthase small subunit: MSLAZ_1224; phosphoribosylformylglycinamidine synthase subunit PurQ / glutaminase: MSLAZ_1971.
- 2-Oxoglutarate <=> L-Glutamate. 2 L-Glutamate + NADP+ <=> L-Glutamine + 2-Oxoglutarate + NADPH + H+ (R00114, EC 1.4.1.13). Catalysed by glutamate synthase (NADPH) small chain: MSLAZ_2462.
- (4R)-4-Hydroxy-2-oxoglutarate <=> L-erythro-4-Hydroxyglutamate. L-erythro-4-Hydroxyglutamate + 2-Oxoglutarate <=> (4R)-4-Hydroxy-2-oxoglutarate + L-Glutamate (R05052, EC 2.6.1.1). Catalysed by aspartate aminotransferase: MSLAZ_0968, MSLAZ_2046.
- Glyoxylate <=> Glycolate. Glycolate + Acceptor <=> Glyoxylate + Reduced acceptor (R00476, EC 1.1.99.14). Catalysed by glycolate dehydrogenase FAD-linked subunit: MSLAZ_0023, MSLAZ_0026.
- Acetate <=> Acetyl adenylate. ATP + Acetate <=> Diphosphate + Acetyl adenylate (R00316, EC 6.2.1.1). Catalysed by acetyl-CoA synthetase: MSLAZ_2007.
- Acetyl adenylate <=> Acetyl-CoA. Acetyl adenylate + CoA <=> AMP + Acetyl-CoA (R00236, EC 6.2.1.1). Catalysed by acetyl-CoA synthetase: MSLAZ_2007.
- alpha-D-Ribose 1,2-cyclic phosphate 5-phosphate <=> D-Ribose 1,5-bisphosphate. alpha-D-Ribose 1,2-cyclic phosphate 5-phosphate + H2O <=> D-Ribose 1,5-bisphosphate (R10205, EC 3.1.4.55). Catalysed by phosphoribosyl 1,2-cyclic phosphate phosphodiesterase: MSLAZ_0502.
- (S)-Lactate <=> (R)-Lactate (R01450, EC 5.1.2.1). Catalysed by lactate racemase: MSLAZ_0998.
- Acetyl phosphate <=> Acetate. Acetyl phosphate + H2O <=> Acetate + Orthophosphate (R00317, EC 3.6.1.7). Catalysed by acylphosphatase: MSLAZ_1832.
- L-Cysteate <=> 3-Sulfopyruvate. L-Cysteate + 2-Oxoglutarate <=> 3-Sulfopyruvate + L-Glutamate (R02433, EC 2.6.1.1). Catalysed by aspartate aminotransferase: MSLAZ_0968, MSLAZ_2046.
- D-Alanine <=> D-Alanyl-D-alanine. ATP + 2 D-Alanine <=> ADP + Orthophosphate + D-Alanyl-D-alanine (R01150, EC 6.3.2.4). Catalysed by D-alanine-D-alanine ligase: MSLAZ_2855.
- 3-Sulfinylpyruvate <=> 3-Sulfino-L-alanine. 3-Sulfino-L-alanine + 2-Oxoglutarate <=> 3-Sulfinylpyruvate + L-Glutamate (R02619, EC 2.6.1.1). Catalysed by aspartate aminotransferase: MSLAZ_0968, MSLAZ_2046.
- L-Cysteine + [Enzyme]-cysteine <=> [Enzyme]-S-sulfanylcysteine. [Enzyme]-cysteine + L-Cysteine <=> [Enzyme]-S-sulfanylcysteine + L-Alanine (R07460, EC 2.8.1.7). Catalysed by cysteine desulfurase: MSLAZ_1837, MSLAZ_2648.
- Mercaptopyruvate <=> L-Cysteine. L-Cysteine + 2-Oxoglutarate <=> Mercaptopyruvate + Glutamate (R00896, EC 2.6.1.1). Catalysed by aspartate aminotransferase: MSLAZ_0968, MSLAZ_2046.
- Phosphoenolpyruvate <=> Pyruvate. Nucleoside triphosphate + Pyruvate <=> NDP + Phosphoenolpyruvate (R02320, EC 2.7.1.40). Catalysed by pyruvate kinase: MSLAZ_0624.
- Phosphoenolpyruvate <=> Enolpyruvoyl-2-diphospho-5'-guanosine. Phosphoenolpyruvate + GTP <=> Enolpyruvoyl-2-diphospho-5'-guanosine + Diphosphate (R12646, EC 2.7.7.105). Catalysed by 2-phospho-L-lactate/phosphoenolpyruvate guanylyltransferase: MSLAZ_1443.
- Enolpyruvoyl-2-diphospho-5'-guanosine <=> Dehydro coenzyme F420-0. Enolpyruvoyl-2-diphospho-5'-guanosine + 7,8-Didemethyl-8-hydroxy-5-deazariboflavin <=> GMP + Dehydro coenzyme F420-0 (R12648, EC 2.7.8.28). Catalysed by LPPG:FO 2-phospho-L-lactate transferase: MSLAZ_0397.
- L-Threonine O-3-phosphate <=> D-1-Aminopropan-2-ol O-phosphate. L-Threonine O-3-phosphate <=> D-1-Aminopropan-2-ol O-phosphate + CO2 (R06530, EC 4.1.1.81). Catalysed by threonine-phosphate decarboxylase: MSLAZ_2488.
- D-Glutamate <=> D-Glutamine. D-Glutamine + H2O <=> D-Glutamate + Ammonia (R01579, EC 3.5.1.2). Catalysed by phosphoribosylformylglycinamidine synthase subunit PurQ / glutaminase: MSLAZ_1971.
- 5'-Methylthioadenosine <=> 5'-S-Methyl-5'-thioinosine. 5'-Methylthioadenosine + H2O <=> 5'-S-Methyl-5'-thioinosine + Ammonia (R09660, EC 3.5.4.31). Catalysed by 5-methylthioadenosine/S-adenosylhomocysteine deaminase: MSLAZ_0770.
- 5'-S-Methyl-5'-thioinosine <=> S-Methyl-5-thio-D-ribose 1-phosphate. 5'-S-Methyl-5'-thioinosine + Orthophosphate <=> Hypoxanthine + S-Methyl-5-thio-D-ribose 1-phosphate (R09668, EC 2.4.2.44). Catalysed by 5'-methylthioinosine phosphorylase: MSLAZ_0805.
- D-Fructose 1,6-bisphosphate <=> 6-Deoxy-5-ketofructose 1-phosphate. Methylglyoxal + D-Fructose 1,6-bisphosphate <=> D-Glyceraldehyde 3-phosphate + 6-Deoxy-5-ketofructose 1-phosphate (R10049, EC 2.2.1.11). Catalysed by fructose-bisphosphate aldolase / 6-deoxy-5-ketofructose 1-phosphate synthase: MSLAZ_0625.
- 6-Deoxy-5-ketofructose 1-phosphate <=> 2-Amino-3,7-dideoxy-D-threo-hept-6-ulosonic acid. L-Aspartate 4-semialdehyde + 6-Deoxy-5-ketofructose 1-phosphate <=> 2-Amino-3,7-dideoxy-D-threo-hept-6-ulosonic acid + Hydroxypyruvaldehyde phosphate (R08568, EC 2.2.1.10). Catalysed by fructose-bisphosphate aldolase / 2-amino-3,7-dideoxy-D-threo-hept-6-ulosonate synthase: MSLAZ_0044, MSLAZ_0176.
- 2-Amino-3,7-dideoxy-D-threo-hept-6-ulosonic acid <=> 3-Dehydroquinate. 2-Amino-3,7-dideoxy-D-threo-hept-6-ulosonic acid + H2O + NAD+ <=> 3-Dehydroquinate + Ammonia + NADH + H+ (R08569, EC 1.4.1.24). Catalysed by 3-dehydroquinate synthase II: MSLAZ_0043.
- Guanosine 3'-diphosphate 5'-triphosphate <=> Guanosine 3',5'-bis(diphosphate). Guanosine 3'-diphosphate 5'-triphosphate + H2O <=> Guanosine 3',5'-bis(diphosphate) + Orthophosphate (R03409, EC 3.6.1.11, 3.6.1.40). Catalysed by exopolyphosphatase / guanosine-5'-triphosphate,3'-diphosphate pyrophosphatase: MSLAZ_3147.
- GDP <=> GTP. GTP + Pyruvate <=> GDP + Phosphoenolpyruvate (R00430, EC 2.7.1.40). Catalysed by pyruvate kinase: MSLAZ_0624.
- GTP <=> 3',5'-Cyclic GMP. GTP <=> 3',5'-Cyclic GMP + Diphosphate (R00434, EC 4.6.1.1). Catalysed by adenylate cyclase, class 2: MSLAZ_0517.
- GMP <=> Guanosine. ATP + Guanosine <=> ADP + GMP (R01228, EC 2.7.1.73). Catalysed by nucleoside kinase: MSLAZ_0958.
- Xanthosine 5'-phosphate <=> Xanthosine. Xanthosine 5'-phosphate + H2O <=> Xanthosine + Orthophosphate (R02719, EC 3.1.3.5). Catalysed by 5'/3'-nucleotidase: MSLAZ_3163.
- dGTP <=> dGMP. dGTP + H2O <=> dGMP + Diphosphate (R01855, EC 3.6.1.-). Catalysed by XTP/dITP diphosphohydrolase: MSLAZ_2258.
- dGTP <=> Deoxyguanosine. dGTP + H2O <=> Deoxyguanosine + Triphosphate (R01856, EC 3.1.5.1). Catalysed by dGTPase: MSLAZ_1876.
- Deoxyguanosine <=> dGMP. dGMP + H2O <=> Deoxyguanosine + Orthophosphate (R01968, EC 3.1.3.5). Catalysed by 5'/3'-nucleotidase: MSLAZ_3163.
- GTP <=> 7,8-Dihydroneopterin 2',3'-cyclic phosphate. GTP + H2O <=> 7,8-Dihydroneopterin 2',3'-cyclic phosphate + Formate + Diphosphate (R10348, EC 3.5.4.39). Catalysed by GTP cyclohydrolase IV: MSLAZ_0132.
- GTP <=> dGTP. GTP + Formate <=> dGTP + CO2 + H2O (R11633, EC 1.1.98.6). Catalysed by ribonucleoside-triphosphate reductase (formate): MSLAZ_3138.
- Tetrahydrofolate <=> 5,10-Methenyltetrahydrofolate. 5'-Phosphoribosylglycinamide + 5,10-Methenyltetrahydrofolate + H2O <=> 5'-Phosphoribosyl-N-formylglycinamide + Tetrahydrofolate (R04326, EC 2.1.2.2). Catalysed by phosphoribosylglycinamide formyltransferase 1: MSLAZ_0748.
- L-Methionine <=> Methanethiol. O-Acetyl-L-homoserine + Methanethiol <=> L-Methionine + Acetate (R00651, EC 2.5.1.49). Catalysed by O-acetylhomoserine (thiol)-lyase: MSLAZ_1704.
- AMP <=> Adenine. AMP + Diphosphate <=> Adenine + 5-Phospho-alpha-D-ribose 1-diphosphate (R00190, EC 2.4.2.7). Catalysed by adenine phosphoribosyltransferase: MSLAZ_0395.
- ATP <=> 3',5'-Cyclic AMP. ATP <=> 3',5'-Cyclic AMP + Diphosphate (R00089, EC 4.6.1.1). Catalysed by adenylate cyclase, class 2: MSLAZ_0517.
- dATP <=> dADP. dATP + Pyruvate <=> dADP + Phosphoenolpyruvate (R01138, EC 2.7.1.40). Catalysed by pyruvate kinase: MSLAZ_0624.
- dADP <=> dAMP. ATP + dAMP <=> ADP + dADP (R01547, EC 2.7.4.3). Catalysed by adenylate kinase: MSLAZ_2568; adenylate kinase: MSLAZ_2238.
- dAMP <=> Deoxyadenosine. dAMP + H2O <=> Deoxyadenosine + Orthophosphate (R02088, EC 3.1.3.5). Catalysed by 5'/3'-nucleotidase: MSLAZ_3163.
- ATP <=> dATP. ATP + Formate <=> dATP + CO2 + H2O (R11634, EC 1.1.98.6). Catalysed by ribonucleoside-triphosphate reductase (formate): MSLAZ_3138.
- Methanethiol <=> 2-(Methylthio)ethanesulfonate. Methanethiol + Coenzyme M <=> 2-(Methylthio)ethanesulfonate + Hydrogen sulfide (R09997, EC 2.1.1.251). Catalysed by methylthiol:coenzyme M methyltransferase: MSLAZ_0851; methylated-thiol--corrinoid protein: MSLAZ_0852.
- L-Methionine <=> Methanethiol. L-Methionine + H2O <=> Methanethiol + Ammonia + 2-Oxobutanoate (R00654, EC 4.4.1.11). Catalysed by methionine-gamma-lyase: MSLAZ_1303.
- 1-(5'-Phosphoribosyl)-5-amino-4-imidazolecarboxamide <=> 5-Amino-4-imidazolecarboxyamide. 1-(5'-Phosphoribosyl)-5-amino-4-imidazolecarboxamide + Diphosphate <=> 5-Amino-4-imidazolecarboxyamide + 5-Phospho-alpha-D-ribose 1-diphosphate (R04378, EC 2.4.2.7). Catalysed by adenine phosphoribosyltransferase: MSLAZ_0395.
- IMP <=> Inosine. ATP + Inosine <=> ADP + IMP (R01131, EC 2.7.1.73). Catalysed by nucleoside kinase: MSLAZ_0958.
- Hypoxanthine <=> Adenine. Adenine + H2O <=> Hypoxanthine + Ammonia (R01244, EC 3.5.4.2). Catalysed by adenine deaminase: MSLAZ_1308.
